Path2Models BMID000000140769: Toluene degradation
Organism: Shigella flexneri 2a str. 2457T
4 reactions and 3 genes.
The model assigns no subsystems; reactions are grouped by the KEGG pathway of their KEGG reaction, so a group may be only a fragment of its pathway. Arrows are two-way because the pipeline did not curate directions.

1. dienelactone hydrolase, EC 3.1.1.45
   H2O + 3-Chloro-2-methyldienelactone <=> H(+) + 3-chloro-2-methyl-maleylacetate  (intracellular)
   Genes: S3247

2. dienelactone hydrolase, EC 3.1.1.-, 3.1.1.45
   H2O + 2-chloro-5-methyl-dienelactone <=> H(+) + 2-chloro-5-methyl-maleylacetate  (intracellular)
   Genes: S3247

3. Toluene,NADPH:oxogen oxidoreductase (3-hydroxylating), EC 1.14.13.-
   H2O + 3-phenylphenol + NADP(+) <=> H(+) + dioxygen + NADPH + toluene  (intracellular)
   Genes: S0573

4. toluene,NADH:oxygen oxidoreductase (1,2-hydroxylating), EC 1.14.12.11
   H(+) + NADH(2-) + dioxygen + toluene <=> toluene-cis-1,2-dihydrodiol + NAD(+)  (intracellular)
   Genes: S2759